AGORA2 Staphylococcus epidermidis NIH05005: Pentose phosphate pathway
Organism: Staphylococcus epidermidis NIH05005
23 reactions and 30 genes.

reaction | equation | compartment | EC | gene rule | PMID
DRBK: Deoxyribokinase | ATP + 2-deoxy-D-ribose → 2-deoxy-D-ribose 5-phosphate(2-) + ADP + H+ | cytosol | 2.7.1.15 | WP_001832325.1 or HMPREF9974_RS06915 | -
DRPAr: 2-Deoxy-D-ribose-5-phosphate acetaldehyde-lyase | 2-deoxy-D-ribose 5-phosphate(2-) ⇌ Acetaldehyde + Glyceraldehyde 3-phosphate | cytosol | 4.1.2.4 | HMPREF9974_RS02765 or hxlA [WP_001832167.1] | -
TALA: Transaldolase | Glyceraldehyde 3-phosphate + Sedoheptulose 7-phosphate ⇌ D-Erythrose 4-phosphate + D-Fructose 6-phosphate | cytosol | 2.2.1.2 | 979220.3.1744_41.peg | -
FBA3: Sedoheptulose 1,7-bisphosphate D-glyceraldehyde-3-phosphate-lyase | Sedoheptulose 1,7-bisphosphate ⇌ Dihydroxyacetone phosphate + D-Erythrose 4-phosphate | cytosol | 4.1.2.13 | HMPREF9974_RS02830 or HMPREF9974_RS06605 | -
TKT2: Transketolase | D-Erythrose 4-phosphate + D-xylulose 5-phosphate(2-) ⇌ D-Fructose 6-phosphate + Glyceraldehyde 3-phosphate | cytosol | 2.2.1.1 | 979220.3.759_42.peg | -
TKT1: Transketolase | alpha-D-Ribose 5-phosphate + D-xylulose 5-phosphate(2-) ⇌ Glyceraldehyde 3-phosphate + Sedoheptulose 7-phosphate | cytosol | 2.2.1.1 | 979220.3.759_42.peg | -
PFK_3: ATPSedoheptulose 7-phosphate 1-phosphotransferase | ATP + Sedoheptulose 7-phosphate → ADP + H+ + Sedoheptulose 1,7-bisphosphate | cytosol | 2.7.1.11 | HMPREF9974_RS08115 or (HMPREF9974_RS09795 or EQW00_RS11005 [WP_001832278.1] or HMPREF9974_RS09800) | -
r0570: 2-Deoxy-D-Ribose 1-Phosphate 1, 5-Phosphomutase Ec:5.4.2.7 | 2-Deoxy-D-ribose 1-phosphate ⇌ 2-deoxy-D-ribose 5-phosphate(2-) | cytosol | 5.4.2.7 | WP_002497521.1 or HMPREF9974_RS02775 | -
G6PBDH: beta-D-Glucose-6-phosphateNADP+ 1-oxoreductase | beta-D-glucose 6-phosphate + NADP+ ⇌ 6-phospho-D-glucono-1,5-lactone + H+ + NADPH | cytosol | 1.1.1.49 | 979220.3.151_46.peg or 979220.3.152_46.peg | -
PGL: 6-Phosphogluconolactonase | 6-phospho-D-glucono-1,5-lactone + H2O → 6-Phospho-D-gluconate + H+ | cytosol | 3.1.1.31 | 979220.3.1638_32.peg | -
GND: Phosphogluconate Dehydrogenase | 6-Phospho-D-gluconate + NADP+ → CO2 + NADPH + D-ribulose 5-phosphate(2-) | cytosol | 1.1.1.351, 1.1.1.44 | 979220.3.550_18.peg | -
RPE: Ribulose 5-Phosphate 3-Epimerase | D-ribulose 5-phosphate(2-) ⇌ D-xylulose 5-phosphate(2-) | cytosol | 5.1.3.1 | rpe [WP_001830173.1] or HMPREF9974_RS07375 | -
G6PDH2: glucose 6-phosphate dehydrogenase | D-Glucose 6-phosphate + NADP+ → 6-phospho-D-glucono-1,5-lactone + H+ + NADPH | cytosol | - | 979220.3.151_46.peg or 979220.3.152_46.peg | -
GNK: gluconokinase | ATP + D-gluconate → 6-Phospho-D-gluconate + ADP + H+ | cytosol | 2.7.1.12 | HMPREF9974_RS04135 or HMPREF9974_RS04135 | -
GNOX: beta-D-Glucose:NAD+ 1-oxoreductase | beta D-glucose + NAD+ ⇌ Gluconolactone + H+ + NADH | cytosol | 1.1.1.47 | 979220.3.1314_16.peg | -
GNOXy: beta-D-Glucose:NADP+ 1-oxoreductase | beta D-glucose + NADP+ ⇌ Gluconolactone + H+ + NADPH | cytosol | 1.1.1.47 | 979220.3.1314_16.peg | -
PPM: Phosphopentomutase | alpha-D-Ribose 1-phosphate ⇌ alpha-D-Ribose 5-phosphate | cytosol | 5.4.2.-, 5.4.2.2, 5.4.2.7 | WP_002497521.1 or HMPREF9974_RS02775 | -
PRPPS: Phosphoribosylpyrophosphate Synthetase | ATP + alpha-D-Ribose 5-phosphate ⇌ AMP + H+ + 5-Phospho-alpha-D-ribose 1-diphosphate | cytosol | 2.7.6.1 | EQW00_RS11410 [WP_001832233.1] or HMPREF9974_RS01270 | -
RBK: Ribokinase | ATP + D-ribose → ADP + H+ + alpha-D-Ribose 5-phosphate | cytosol | 2.7.1.15 | WP_001832325.1 or HMPREF9974_RS06915 | -
RBK_D: D-Ribulokinase | ATP + D-ribulose → ADP + H+ + D-ribulose 5-phosphate(2-) | cytosol | 2.7.1.47 | (HMPREF9974_RS02350 or EQW00_RS03080 [WP_002456635.1]) or (thiM [WP_002469583.1] or HMPREF9974_RS02985) | -
RBK_L1: L-ribulokinase (L-ribulose) | ATP + L-Ribulose → ADP + H+ + L-Ribulose 5-phosphate | cytosol | 2.7.1.16 | HMPREF9974_RS02350 or EQW00_RS03080 [WP_002456635.1] | -
XYLTD_Dr: Xylitol Dehydrogenase (D-Xyulose-Forming) | NAD+ + xylitol ⇌ H+ + NADH + D-xylulose | cytosol | 1.1.1.9 | HMPREF9974_RS09770 | -
XYLK: Xylulokinase | ATP + D-xylulose → ADP + H+ + D-xylulose 5-phosphate(2-) | cytosol | 2.7.1.17 | HMPREF9974_RS06920 | -

Genes: WP_001832325.1, HMPREF9974_RS06915, HMPREF9974_RS02765, hxlA, HMPREF9974_RS02830, HMPREF9974_RS06605, 979220.3.151_46.peg, 979220.3.152_46.peg, 979220.3.550_18.peg, HMPREF9974_RS04135, 979220.3.1314_16.peg, HMPREF9974_RS08115, HMPREF9974_RS09795, EQW00_RS11005, HMPREF9974_RS09800, 979220.3.1638_32.peg, WP_002497521.1, HMPREF9974_RS02775, EQW00_RS11410, HMPREF9974_RS01270, HMPREF9974_RS02350, EQW00_RS03080, thiM, HMPREF9974_RS02985, rpe, HMPREF9974_RS07375, 979220.3.1744_41.peg, 979220.3.759_42.peg, HMPREF9974_RS06920, HMPREF9974_RS09770